A KEGG organism pathway
Organism: Escherichia coli O44:H18 042 (EAEC) (Prokaryotes > Bacteria > Enterobacteria > Escherichia)
The steps and any description are KEGG's general ones. This genome's genes are matched to them by orthology.

[Reactions]
* L-Tyrosine => L-Tyrosyl-tRNA(Tyr). ATP + L-Tyrosine + tRNA(Tyr) <=> AMP + Diphosphate + L-Tyrosyl-tRNA(Tyr) (R02918, EC 6.1.1.1). Catalysed by tyrosyl-tRNA synthetase: tyrS (EC042_1806).
* L-Alanine => L-Alanyl-tRNA. ATP + L-Alanine + tRNA(Ala) <=> AMP + Diphosphate + L-Alanyl-tRNA (R03038, EC 6.1.1.7). Catalysed by alanyl-tRNA synthetase: alaS (EC042_2890).
* L-Arginine => L-Arginyl-tRNA(Arg). ATP + L-Arginine + tRNA(Arg) <=> AMP + Diphosphate + L-Arginyl-tRNA(Arg) (R03646, EC 6.1.1.19). Catalysed by arginyl-tRNA synthetase: argS (EC042_2043).
* L-Asparagine => L-Asparaginyl-tRNA(Asn). ATP + L-Asparagine + tRNA(Asn) <=> AMP + Diphosphate + L-Asparaginyl-tRNA(Asn) (R03648, EC 6.1.1.22). Catalysed by asparaginyl-tRNA synthetase: asnS (EC042_1021).
* L-Cysteine => L-Cysteinyl-tRNA(Cys). ATP + L-Cysteine + tRNA(Cys) <=> AMP + Diphosphate + L-Cysteinyl-tRNA(Cys) (R03650, EC 6.1.1.16). Catalysed by cysteinyl-tRNA synthetase: cysS (EC042_0569).
* L-Glutamine => Glutaminyl-tRNA. ATP + L-Glutamine + tRNA(Gln) <=> AMP + Diphosphate + Glutaminyl-tRNA (R03652, EC 6.1.1.18). Catalysed by glutaminyl-tRNA synthetase: glnS (EC042_0708).
* Glycine => Glycyl-tRNA(Gly). ATP + Glycine + tRNA(Gly) <=> AMP + Diphosphate + Glycyl-tRNA(Gly) (R03654, EC 6.1.1.14). Catalysed by glycyl-tRNA synthetase alpha chain: glyQ (EC042_3865); glycyl-tRNA synthetase beta chain: glyS (EC042_3864).
* L-Histidine => L-Histidyl-tRNA(His). ATP + L-Histidine + tRNA(His) <=> AMP + Diphosphate + L-Histidyl-tRNA(His) (R03655, EC 6.1.1.21). Catalysed by histidyl-tRNA synthetase: hisS (EC042_2718).
* L-Isoleucine => L-Isoleucyl-tRNA(Ile). ATP + L-Isoleucine + tRNA(Ile) <=> AMP + Diphosphate + L-Isoleucyl-tRNA(Ile) (R03656, EC 6.1.1.5). Catalysed by isoleucyl-tRNA synthetase: ileS (EC042_0028).
* L-Leucine => L-Leucyl-tRNA. ATP + L-Leucine + tRNA(Leu) <=> AMP + Diphosphate + L-Leucyl-tRNA (R03657, EC 6.1.1.4). Catalysed by leucyl-tRNA synthetase: leuS (EC042_0677).
* L-Lysine => L-Lysyl-tRNA. ATP + L-Lysine + tRNA(Lys) <=> AMP + Diphosphate + L-Lysyl-tRNA (R03658, EC 6.1.1.6). Catalysed by lysyl-tRNA synthetase, class II: lysS (EC042_3101), lysS (EC042_4495).
* L-Methionine => L-Methionyl-tRNA. ATP + L-Methionine + tRNA(Met) <=> AMP + Diphosphate + L-Methionyl-tRNA (R03659, EC 6.1.1.10). Catalysed by methionyl-tRNA synthetase: metG (EC042_2346).
* L-Methionyl-tRNA + 10-Formyltetrahydrofolate <=> Tetrahydrofolate + N-Formylmethionyl-tRNA (R03940, EC 2.1.2.9). Catalysed by methionyl-tRNA formyltransferase: fmt (EC042_3564).
* L-Phenylalanine => L-Phenylalanyl-tRNA(Phe). ATP + L-Phenylalanine + tRNA(Phe) <=> AMP + Diphosphate + L-Phenylalanyl-tRNA(Phe) (R03660, EC 6.1.1.20). Catalysed by phenylalanyl-tRNA synthetase alpha chain: pheS (EC042_1881); phenylalanyl-tRNA synthetase beta chain: pheT (EC042_1880).
* L-Proline => L-Prolyl-tRNA(Pro). ATP + L-Proline + tRNA(Pro) <=> AMP + Diphosphate + L-Prolyl-tRNA(Pro) (R03661, EC 6.1.1.15). Catalysed by prolyl-tRNA synthetase: proS (EC042_0193).
* L-Serine => L-Seryl-tRNA(Ser). ATP + L-Serine + tRNA(Ser) <=> AMP + Diphosphate + L-Seryl-tRNA(Ser) (R03662, EC 6.1.1.11). Catalysed by seryl-tRNA synthetase: serS (EC042_0985).
* L-Threonine => L-Threonyl-tRNA(Thr). ATP + L-Threonine + tRNA(Thr) <=> AMP + Diphosphate + L-Threonyl-tRNA(Thr) (R03663, EC 6.1.1.3). Catalysed by threonyl-tRNA synthetase: thrS (EC042_1885).
* L-Tryptophan => L-Tryptophanyl-tRNA(Trp). ATP + L-Tryptophan + tRNA(Trp) <=> AMP + Diphosphate + L-Tryptophanyl-tRNA(Trp) (R03664, EC 6.1.1.2). Catalysed by tryptophanyl-tRNA synthetase: trpS (EC042_3645).
* L-Valine => L-Valyl-tRNA(Val). ATP + L-Valine + tRNA(Val) <=> AMP + Diphosphate + L-Valyl-tRNA(Val) (R03665, EC 6.1.1.9). Catalysed by valyl-tRNA synthetase: valS (EC042_4733).
* L-Aspartate => L-Aspartyl-tRNA(Asp). tRNA(Asp) + L-Aspartate + ATP <=> L-Aspartyl-tRNA(Asp) + Diphosphate + AMP (R05577, EC 6.1.1.12). Catalysed by aspartyl-tRNA synthetase: aspS (EC042_2033).
* L-Glutamate => L-Glutamyl-tRNA(Glu). tRNA(Glu) + L-Glutamate + ATP <=> L-Glutamyl-tRNA(Glu) + Diphosphate + AMP (R05578, EC 6.1.1.17). Catalysed by glutamyl-tRNA synthetase: gltX (EC042_2616).
* L-Serine => L-Seryl-tRNA(Sec). ATP + L-Serine + tRNA(Sec) <=> AMP + Diphosphate + L-Seryl-tRNA(Sec) (R08218, EC 6.1.1.11). Catalysed by seryl-tRNA synthetase: serS.
* L-Seryl-tRNA(Sec) => L-Selenocysteinyl-tRNA(Sec). L-Seryl-tRNA(Sec) + Selenophosphoric acid <=> L-Selenocysteinyl-tRNA(Sec) + Orthophosphate (R08219, EC 2.9.1.1). Catalysed by L-seryl-tRNA(Ser) seleniumtransferase: selA (EC042_3902).

[Other genes on the map]
* tRNA-Ala-1: tRNA-Ala [K14218]
* tRNA-Ala-2: tRNA-Ala [K14218]
* tRNA-Ala-3: tRNA-Ala [K14218]
* tRNA-Ala-4: tRNA-Ala [K14218]
* tRNA-Ala-5: tRNA-Ala [K14218]
* tRNA-Arg-1: tRNA-Arg [K14219]
* tRNA-Arg-2: tRNA-Arg [K14219]
* tRNA-Arg-3: tRNA-Arg [K14219]
* tRNA-Arg-4: tRNA-Arg [K14219]
* tRNA-Arg-5: tRNA-Arg [K14219]
* tRNA-Arg-6: tRNA-Arg [K14219]
* tRNA-Arg-7: tRNA-Arg [K14219]
* tRNA-Arg-8: tRNA-Arg [K14219]
* tRNA-Arg-9: tRNA-Arg [K14219]
* tRNA-Asn-1: tRNA-Asn [K14220]
* tRNA-Asn-2: tRNA-Asn [K14220]
* tRNA-Asn-3: tRNA-Asn [K14220]
* tRNA-Asn-4: tRNA-Asn [K14220]
* tRNA-Asp-1: tRNA-Asp [K14221]
* tRNA-Asp-2: tRNA-Asp [K14221]
* tRNA-Asp-3: tRNA-Asp [K14221]
* tRNA-Cys: tRNA-Cys [K14222]
* tRNA-Gln-1: tRNA-Gln [K14223]
* tRNA-Gln-2: tRNA-Gln [K14223]
* tRNA-Gln-3: tRNA-Gln [K14223]
* tRNA-Gln-4: tRNA-Gln [K14223]
* tRNA-Glu-1: tRNA-Glu [K14224]
* tRNA-Glu-2: tRNA-Glu [K14224]
* tRNA-Glu-3: tRNA-Glu [K14224]
* tRNA-Glu-4: tRNA-Glu [K14224]
* tRNA-Gly-1: tRNA-Gly [K14225]
* tRNA-Gly-2: tRNA-Gly [K14225]
* tRNA-Gly-3: tRNA-Gly [K14225]
* tRNA-Gly-4: tRNA-Gly [K14225]
* tRNA-Gly-5: tRNA-Gly [K14225]
* tRNA-Gly-6: tRNA-Gly [K14225]
* tRNA-Gly-7: tRNA-Gly [K14225]
* tRNA-His: tRNA-His [K14226]
* tRNA-Ile-1: tRNA-Ile [K14227]
* tRNA-Ile-2: tRNA-Ile [K14227]
* tRNA-Ile-3: tRNA-Ile [K14227]
* tRNA-Leu-1: tRNA-Leu [K14228]
* tRNA-Leu-2: tRNA-Leu [K14228]
* tRNA-Leu-3: tRNA-Leu [K14228]
* tRNA-Leu-4: tRNA-Leu [K14228]
* tRNA-Leu-5: tRNA-Leu [K14228]
* tRNA-Leu-6: tRNA-Leu [K14228]
* tRNA-Leu-7: tRNA-Leu [K14228]
* tRNA-Leu-8: tRNA-Leu [K14228]
* tRNA-Lys-1: tRNA-Lys [K14229]
* tRNA-Lys-2: tRNA-Lys [K14229]
* tRNA-Lys-3: tRNA-Lys [K14229]
* tRNA-Lys-4: tRNA-Lys [K14229]
* tRNA-Lys-5: tRNA-Lys [K14229]
* tRNA-Lys-6: tRNA-Lys [K14229]
* tRNA-Met-1: tRNA-Met [K14230]
* tRNA-Met-10: tRNA-Met [K14230]
* tRNA-Met-2: tRNA-Met [K14230]
* tRNA-Met-3: tRNA-Met [K14230]
* tRNA-Met-4: tRNA-Met [K14230]
* tRNA-Met-5: tRNA-Met [K14230]
* tRNA-Met-6: tRNA-Met [K14230]
* tRNA-Met-7: tRNA-Met [K14230]
* tRNA-Met-8: tRNA-Met [K14230]
* tRNA-Met-9: tRNA-Met [K14230]
* tRNA-Phe-1: tRNA-Phe [K14231]
* tRNA-Phe-2: tRNA-Phe [K14231]
* tRNA-Pro-1: tRNA-Pro [K14232]
* tRNA-Pro-2: tRNA-Pro [K14232]
* tRNA-Pro-3: tRNA-Pro [K14232]
* tRNA-Ser-1: tRNA-Ser [K14233]
* tRNA-Ser-2: tRNA-Ser [K14233]
* tRNA-Ser-3: tRNA-Ser [K14233]
* tRNA-Ser-4: tRNA-Ser [K14233]
* tRNA-Ser-5: tRNA-Ser [K14233]
* tRNA-Thr-1: tRNA-Thr [K14234]
* tRNA-Thr-2: tRNA-Thr [K14234]
* tRNA-Thr-3: tRNA-Thr [K14234]
* tRNA-Thr-4: tRNA-Thr [K14234]
* tRNA-Thr-5: tRNA-Thr [K14234]
* tRNA-Trp: tRNA-Trp [K14235]
* tRNA-Tyr-1: tRNA-Tyr [K14236]
* tRNA-Tyr-2: tRNA-Tyr [K14236]
* tRNA-Tyr-3: tRNA-Tyr [K14236]
* tRNA-Val-1: tRNA-Val [K14237]
* tRNA-Val-2: tRNA-Val [K14237]
* tRNA-Val-3: tRNA-Val [K14237]
* tRNA-Val-4: tRNA-Val [K14237]
* tRNA-Val-5: tRNA-Val [K14237]
* tRNA-Val-6: tRNA-Val [K14237]
* tRNA-Val-7: tRNA-Val [K14237]
* tRNA-Sec: tRNA-Sec [K14238]

[Compounds on the reference map, across all species]
L-Glutamate; Glycine; L-Alanine; L-Lysine; L-Aspartate; L-Arginine; L-Glutamine; L-Serine; L-Methionine; L-Tryptophan; L-Phenylalanine; L-Tyrosine; L-Cysteine; Tetrahydrofolate; L-Leucine; L-Histidine; L-Proline; L-Asparagine; L-Valine; L-Threonine; 10-Formyltetrahydrofolate; L-Isoleucine; L-Alanyl-tRNA; O-Phospho-L-serine; L-Lysyl-tRNA; L-Leucyl-tRNA; L-Arginyl-tRNA(Arg); Glutaminyl-tRNA; Glycyl-tRNA(Gly); L-Methionyl-tRNA; L-Seryl-tRNA(Ser); L-Valyl-tRNA(Val); L-Prolyl-tRNA(Pro); L-Tyrosyl-tRNA(Tyr); L-Aspartyl-tRNA(Asp); L-Glutamyl-tRNA(Glu); L-Histidyl-tRNA(His); L-Threonyl-tRNA(Thr); L-Cysteinyl-tRNA(Cys); L-Isoleucyl-tRNA(Ile); N-Formylmethionyl-tRNA; L-Asparaginyl-tRNA(Asn); L-Phenylalanyl-tRNA(Phe); L-Tryptophanyl-tRNA(Trp); L-Glutamyl-tRNA(Gln); L-Aspartyl-tRNA(Asn); L-Seryl-tRNA(Sec); L-Selenocysteinyl-tRNA(Sec); L-Pyrrolysine; O-Phosphoseryl-tRNA(Sec); O-Phosphoseryl-tRNA(Cys); L-Pyrrolysyl-tRNA(Pyl)

Name of this pathway: Aminoacyl-tRNA biosynthesis - Escherichia coli O44:H18 042 (EAEC)
KEGG pathway elo00970
Class: Genetic Information Processing > Translation

[Related pathways]
* Alanine, aspartate and glutamate metabolism; Glycine, serine and threonine metabolism; Cysteine and methionine metabolism; Valine, leucine and isoleucine biosynthesis; Lysine biosynthesis; Arginine and proline metabolism; Histidine metabolism; Tryptophan metabolism; Phenylalanine, tyrosine and tryptophan biosynthesis
